A KEGG organism pathway
Organism: Klebsiella oxytoca CAV1374 (Prokaryotes > Bacteria > Enterobacteria > Klebsiella)
Genes are placed on KEGG's reference pathway by orthology. The organism may not use every step.

[Reactions]
* Chorismate <=> Isochorismate (R01717, EC 5.4.4.2). Catalysed by isochorismate synthase: AB185_28225; menaquinone-specific isochorismate synthase: AB185_15830.
* Isochorismate => (2S,3S)-2,3-Dihydro-2,3-dihydroxybenzoate. Isochorismate + H2O <=> (2S,3S)-2,3-Dihydro-2,3-dihydroxybenzoate + Pyruvate (R03037, EC 3.3.2.1). Catalysed by bifunctional isochorismate lyase / aryl carrier protein: AB185_28215.
* (2S,3S)-2,3-Dihydro-2,3-dihydroxybenzoate => 2,3-Dihydroxybenzoate. (2S,3S)-2,3-Dihydro-2,3-dihydroxybenzoate + NAD+ <=> 2,3-Dihydroxybenzoate + NADH + H+ (R01505, EC 1.3.1.28). Catalysed by 2,3-dihydro-2,3-dihydroxybenzoate dehydrogenase: AB185_20700, AB185_28210.
* 2,3-Dihydroxybenzoate => Enterochelin. 6 ATP + 3 2,3-Dihydroxybenzoate + 3 L-Serine <=> Enterochelin + 6 AMP + 6 Diphosphate (R07644, EC 6.3.2.14). Catalysed by bifunctional isochorismate lyase / aryl carrier protein: AB185_28215; enterobactin synthetase component D / holo-[acyl-carrier protein] synthase: AB185_28285; 2,3-dihydroxybenzoate---[aryl-carrier protein] ligase: entE (AB185_28220); L-serine---[L-seryl-carrier protein] ligase: entF (AB185_28265).
* Isochorismate => Salicylate. Isochorismate <=> Salicylate + Pyruvate (R06602, EC 4.2.99.21). Catalysed by isochorismate pyruvate lyase: AB185_25285.

[Other genes on the map]
* AB185_28205: thioesterase [K24147]

This pathway is Biosynthesis of siderophore group nonribosomal peptides - Klebsiella oxytoca CAV1374.
KEGG pathway koc01053
Class: Metabolism > Metabolism of terpenoids and polyketides
